Biosynthesis of secondary metabolites - Streptococcus pyogenes SSI-1 (serotype M3)
KEGG pathway sps01110
Organism: Streptococcus pyogenes SSI-1 (serotype M3) (Prokaryotes > Bacteria > Bacilli > Streptococcus)
Derived from the reference map by orthology, which does not show that the pathway is active here.
Class: Pathway map

Shikimate pathway, phosphoenolpyruvate + erythrose-4P => chorismate (module M00022, complete in this genome):
Step 1: Phosphoenolpyruvate + D-Erythrose 4-phosphate <=> 2-Dehydro-3-deoxy-D-arabino-heptonate 7-phosphate. Phosphoenolpyruvate + D-Erythrose 4-phosphate + H2O <=> 2-Dehydro-3-deoxy-D-arabino-heptonate 7-phosphate + Orthophosphate (R01826, EC 2.5.1.54). Catalysed by 3-deoxy-7-phosphoheptulonate synthase: SPs0583.
Step 2: 2-Dehydro-3-deoxy-D-arabino-heptonate 7-phosphate <=> 3-Dehydroquinate. 2-Dehydro-3-deoxy-D-arabino-heptonate 7-phosphate <=> 3-Dehydroquinate + Orthophosphate (R03083, EC 4.2.3.4). Catalysed by 3-dehydroquinate synthase: SPs0582.
Step 3: 3-Dehydroquinate <=> 3-Dehydroshikimate. 3-Dehydroquinate <=> 3-Dehydroshikimate + H2O (R03084, EC 4.2.1.10). Catalysed by 3-dehydroquinate dehydratase I: SPs1311.
Step 4: 3-Dehydroshikimate <=> Shikimate. Shikimate + NADP+ <=> 3-Dehydroshikimate + NADPH + H+ (R02413, EC 1.1.1.25). Catalysed by shikimate dehydrogenase: SPs1475.
Step 5: Shikimate <=> Shikimate 3-phosphate. ATP + Shikimate <=> ADP + Shikimate 3-phosphate (R02412, EC 2.7.1.71). Catalysed by shikimate kinase: SPs0834.
Step 6: Shikimate 3-phosphate <=> 5-O-(1-Carboxyvinyl)-3-phosphoshikimate. Phosphoenolpyruvate + Shikimate 3-phosphate <=> Orthophosphate + 5-O-(1-Carboxyvinyl)-3-phosphoshikimate (R03460, EC 2.5.1.19). Catalysed by 3-phosphoshikimate 1-carboxyvinyltransferase: SPs0833.
Step 7: 5-O-(1-Carboxyvinyl)-3-phosphoshikimate <=> Chorismate. 5-O-(1-Carboxyvinyl)-3-phosphoshikimate <=> Chorismate + Orthophosphate (R01714, EC 4.2.3.5). Catalysed by chorismate synthase: SPs1310.

dTDP-L-Rha biosynthesis, Glc-1P => dTDP-L-Rha (module M00793, complete in this genome):
Step 1: D-Glucose 1-phosphate <=> dTDP-glucose. dTTP + D-Glucose 1-phosphate <=> Diphosphate + dTDP-glucose (R02328, EC 2.7.7.24). Catalysed by glucose-1-phosphate thymidylyltransferase: SPs1206.
Step 2: dTDP-glucose <=> dTDP-4-oxo-6-deoxy-D-glucose. dTDP-glucose <=> dTDP-4-oxo-6-deoxy-D-glucose + H2O (R06513, EC 4.2.1.46). Catalysed by dTDP-glucose 4,6-dehydratase: SPs1204.
Step 3: dTDP-4-oxo-6-deoxy-D-glucose <=> dTDP-4-dehydro-beta-L-rhamnose (R06514, EC 5.1.3.13). Catalysed by dTDP-4-dehydrorhamnose 3,5-epimerase: SPs1205.
Step 4: dTDP-4-dehydro-beta-L-rhamnose <=> dTDP-L-rhamnose. dTDP-L-rhamnose + NADP+ <=> dTDP-4-dehydro-beta-L-rhamnose + NADPH + H+ (R02777, EC 1.1.1.133). Catalysed by dTDP-4-dehydrorhamnose reductase: SPs1333.

C10-C20 isoprenoid biosynthesis, bacteria (module M00364, complete in this genome):
Step 1: Dimethylallyl diphosphate + Isopentenyl diphosphate <=> Geranyl diphosphate. Dimethylallyl diphosphate + Isopentenyl diphosphate <=> Diphosphate + Geranyl diphosphate (R01658, EC 2.5.1.1). Catalysed by geranylgeranyl diphosphate synthase, type II: SPs0708.
Step 2: Geranyl diphosphate + Isopentenyl diphosphate <=> trans,trans-Farnesyl diphosphate. Geranyl diphosphate + Isopentenyl diphosphate <=> Diphosphate + trans,trans-Farnesyl diphosphate (R02003, EC 2.5.1.10). Catalysed by geranylgeranyl diphosphate synthase, type II: SPs0708.
Step 3: trans,trans-Farnesyl diphosphate + Isopentenyl diphosphate <=> Geranylgeranyl diphosphate. trans,trans-Farnesyl diphosphate + Isopentenyl diphosphate <=> Diphosphate + Geranylgeranyl diphosphate (R02061, EC 2.5.1.29). Catalysed by geranylgeranyl diphosphate synthase, type II: SPs0708.

Cysteine biosynthesis, serine => cysteine (module M00021, complete in this genome):
Step 1: L-Serine <=> O-Acetyl-L-serine. L-Serine + Acetyl-CoA <=> O-Acetyl-L-serine + CoA (R00586, EC 2.3.1.30). Catalysed by serine O-acetyltransferase: SPs1676.
Step 2: O-Acetyl-L-serine + Hydrogen sulfide <=> L-Cysteine. O-Acetyl-L-serine + Hydrogen sulfide <=> L-Cysteine + Acetate (R00897, EC 2.5.1.47). Catalysed by cysteine synthase: SPs0499.

C5 isoprenoid biosynthesis, mevalonate pathway (module M00095, partly present):
Step 1: Acetyl-CoA <=> Acetoacetyl-CoA. 2 Acetyl-CoA <=> CoA + Acetoacetyl-CoA (R00238, EC 2.3.1.9). Catalysed by acetyl-CoA C-acetyltransferase: SPs0110, SPs0484, SPs1484.
Step 2: Acetoacetyl-CoA + Acetyl-CoA <=> (S)-3-Hydroxy-3-methylglutaryl-CoA. (S)-3-Hydroxy-3-methylglutaryl-CoA + CoA <=> Acetyl-CoA + H2O + Acetoacetyl-CoA (R01978, EC 2.3.3.10). Catalysed by hydroxymethylglutaryl-CoA synthase: SPs1253.
Step 3: (S)-3-Hydroxy-3-methylglutaryl-CoA <=> (R)-Mevalonate. Reaction R02082. No gene is listed for this step.
Step 4: (R)-Mevalonate <=> (R)-5-Phosphomevalonate. ATP + (R)-Mevalonate <=> ADP + (R)-5-Phosphomevalonate (R02245, EC 2.7.1.36). Catalysed by mevalonate kinase: SPs1258.
Step 5: (R)-5-Phosphomevalonate <=> (R)-5-Diphosphomevalonate. ATP + (R)-5-Phosphomevalonate <=> ADP + (R)-5-Diphosphomevalonate (R03245, EC 2.7.4.2). Catalysed by phosphomevalonate kinase: SPs1256.
Step 6: (R)-5-Diphosphomevalonate <=> Isopentenyl diphosphate. ATP + (R)-5-Diphosphomevalonate <=> ADP + Orthophosphate + Isopentenyl diphosphate + CO2 (R01121, EC 4.1.1.33). Catalysed by diphosphomevalonate decarboxylase: SPs1257.
Step 7: Isopentenyl diphosphate <=> Dimethylallyl diphosphate (R01123, EC 5.3.3.2). Catalysed by isopentenyl-diphosphate Delta-isomerase: SPs1255.

Ornithine-ammonia cycle (module M00978, partly present):
Step 1: Ammonia <=> L-Glutamine. ATP + L-Glutamate + Ammonia <=> ADP + Orthophosphate + L-Glutamine (R00253, EC 6.3.1.2). Catalysed by glutamine synthetase: SPs0246.
Step 2: L-Glutamine <=> Carbamoyl phosphate. 2 ATP + L-Glutamine + HCO3- + H2O <=> 2 ADP + Orthophosphate + L-Glutamate + Carbamoyl phosphate (R00575, EC 6.3.5.5). Catalysed by carbamoyl-phosphate synthase large subunit: SPs1292; carbamoyl-phosphate synthase small subunit: SPs1293.
Step 3: Carbamoyl phosphate <=> L-Citrulline. Carbamoyl phosphate + L-Ornithine <=> Orthophosphate + L-Citrulline (R01398, EC 2.1.3.3). Catalysed by ornithine carbamoyltransferase: SPs0668.
Step 4: L-Citrulline <=> N-(L-Arginino)succinate. Reaction R01954. No gene is listed for this step.
Step 5: N-(L-Arginino)succinate <=> L-Arginine. Reaction R01086. No gene is listed for this step.
Step 6: L-Arginine <=> CO2 + Ammonia. Reaction R13308. No gene is listed for this step.

Further reactions:
* (S)-3-Hydroxy-3-methylglutaryl-CoA <=> (R)-Mevalonate. (R)-Mevalonate + CoA + 2 NAD+ <=> (S)-3-Hydroxy-3-methylglutaryl-CoA + 2 NADH + 2 H+ (R02081, EC 1.1.1.88). Catalysed by hydroxymethylglutaryl-CoA reductase: SPs1254.
* 3-Methyl-2-oxobutanoic acid <=> L-Valine. L-Valine + 2-Oxoglutarate <=> 3-Methyl-2-oxobutanoic acid + L-Glutamate (R01214, EC 2.6.1.42). Catalysed by branched-chain amino acid aminotransferase: SPs1227.
* (S)-3-Methyl-2-oxopentanoic acid <=> L-Isoleucine. L-Isoleucine + 2-Oxoglutarate <=> (S)-3-Methyl-2-oxopentanoic acid + L-Glutamate (R02199, EC 2.6.1.42). Catalysed by branched-chain amino acid aminotransferase: SPs1227.
* Glycine <=> L-Serine. 5,10-Methylenetetrahydrofolate + Glycine + H2O <=> Tetrahydrofolate + L-Serine (R00945, EC 2.1.2.1). Catalysed by glycine hydroxymethyltransferase: SPs1002.
* Glycine <=> Ammonia. Glycine + Tetrahydrofolate + NAD+ <=> 5,10-Methylenetetrahydrofolate + Ammonia + CO2 + NADH + H+ (R01221, EC 1.4.1.27). Catalysed by dihydrolipoyl dehydrogenase: SPs1189.
* 5-Amino-6-(5'-phospho-D-ribitylamino)uracil <=> 5-Amino-6-(1-D-ribitylamino)uracil. 5-Amino-6-(5'-phospho-D-ribitylamino)uracil + H2O <=> 5-Amino-6-(1-D-ribitylamino)uracil + Orthophosphate (R07280, EC 3.1.3.104). Catalysed by 5-amino-6-(5-phospho-D-ribitylamino)uracil phosphatase: SPs0357.
* Riboflavin <=> FMN. ATP + Riboflavin <=> ADP + FMN (R00549, EC 2.7.1.26). Catalysed by riboflavin kinase / FMN adenylyltransferase: SPs1086.
* FMN <=> FAD. ATP + FMN <=> Diphosphate + FAD (R00161, EC 2.7.7.2). Catalysed by riboflavin kinase / FMN adenylyltransferase: SPs1086.
* D-Fructose 6-phosphate <=> D-Mannose 6-phosphate. D-Mannose 6-phosphate <=> D-Fructose 6-phosphate (R00772, EC 5.3.1.8). Catalysed by mannose-6-phosphate isomerase: SPs0301.
* Anthraniloyl-CoA <=> 2-Methylquinolin-4-ol. Anthraniloyl-CoA + 2 Malonyl-CoA <=> 2-Methylquinolin-4-ol + 3 CO2 + 3 CoA (R12049, EC 2.3.1.-). Catalysed by acyl carrier protein: SPs0019, SPs0340.
* L-Methionine <=> S-Adenosyl-L-methionine. Orthophosphate + Diphosphate + S-Adenosyl-L-methionine <=> ATP + L-Methionine + H2O (R00177, EC 2.5.1.6). Catalysed by S-adenosylmethionine synthetase: SPs0826, SPs1471.
* Chorismate <=> Anthranilate. Chorismate + Ammonia <=> Anthranilate + Pyruvate + H2O (R00985, EC 4.1.3.27). Catalysed by anthranilate synthase component II: SPs1713.
* Chorismate <=> Anthranilate. Chorismate + L-Glutamine <=> Anthranilate + Pyruvate + L-Glutamate (R00986, EC 4.1.3.27). Catalysed by anthranilate synthase component II: SPs1713.
* 2-Dehydropantoate <=> (R)-Pantoate. (R)-Pantoate + NADP+ <=> 2-Dehydropantoate + NADPH + H+ (R02472, EC 1.1.1.169). Catalysed by 2-dehydropantoate 2-reductase: SPs1277.
* Chorismate <=> Prephenate (R01715, EC 5.4.99.5). Catalysed by chorismate mutase: SPs1383.
* trans,trans-Farnesyl diphosphate <=> di-trans,poly-cis-Undecaprenyl diphosphate. trans,trans-Farnesyl diphosphate + 8 Isopentenyl diphosphate <=> di-trans,poly-cis-Undecaprenyl diphosphate + 8 Diphosphate (R06447, EC 2.5.1.31). Catalysed by undecaprenyl diphosphate synthase: SPs1693.
* Acyl-carrier protein + Malonyl-CoA <=> Malonyl-[acyl-carrier protein]. Malonyl-CoA + Acyl-carrier protein <=> CoA + Malonyl-[acyl-carrier protein] (R01626, EC 2.3.1.39). Catalysed by [acyl-carrier-protein] S-malonyltransferase: SPs0342.
* Acetyl-CoA <=> Malonyl-CoA. ATP + Acetyl-CoA + HCO3- <=> ADP + Orthophosphate + Malonyl-CoA (R00742, EC 6.4.1.2). Catalysed by acetyl-CoA carboxylase, biotin carboxylase subunit: SPs0347; acetyl-CoA carboxylase carboxyl transferase subunit alpha: SPs0349; acetyl-CoA carboxylase carboxyl transferase subunit beta: SPs0348; acetyl-CoA carboxylase biotin carboxyl carrier protein: SPs0345.
* cis-beta-D-Glucosyl-2-hydroxycinnamate <=> cis-2-Hydroxycinnamate. cis-beta-D-Glucosyl-2-hydroxycinnamate + H2O <=> cis-2-Hydroxycinnamate + D-Glucose (R04998, EC 3.2.1.21). Catalysed by beta-glucosidase: SPs0568.
* Malonyl-CoA <=> Dodecanoyl-[acyl-carrier protein]. Malonyl-CoA + Acetyl-CoA <=> Dodecanoyl-[acyl-carrier protein] (R11671). Catalysed by 3-oxoacyl-[acyl-carrier protein] reductase: SPs0343, SPs1548; [acyl-carrier-protein] S-malonyltransferase: SPs0342.
* Pyruvate <=> Phosphoenolpyruvate. ATP + Pyruvate <=> ADP + Phosphoenolpyruvate (R00200, EC 2.7.1.40). Catalysed by pyruvate kinase: SPs1111.
* Pyruvate <=> Acetyl-CoA. Pyruvate + CoA + NAD+ <=> Acetyl-CoA + CO2 + NADH + H+ (R00209, EC 1.2.1.104). Catalysed by pyruvate dehydrogenase E1 component subunit alpha: SPs1192; pyruvate dehydrogenase E1 component subunit beta: SPs1191; dihydrolipoyl dehydrogenase: SPs1189; pyruvate dehydrogenase E2 component (dihydrolipoyllysine-residue acetyltransferase): SPs1190.
* Dimethylallyl diphosphate <=> tRNA containing 6-isopentenyladenosine. Dimethylallyl diphosphate + tRNA adenine <=> Diphosphate + tRNA containing 6-isopentenyladenosine (R01122, EC 2.5.1.75). Catalysed by tRNA dimethylallyltransferase: SPs1218.
* Diacetyl <=> (S)-Acetoin. Diacetyl + NADH + H+ <=> (S)-Acetoin + NAD+ (R09078, EC 1.1.1.304). Catalysed by meso-butanediol dehydrogenase / (S,S)-butanediol dehydrogenase / diacetyl reductase: SPs1397.
* L-Valine <=> 3-Methyl-2-oxobutanoic acid. L-Valine + Pyruvate <=> 3-Methyl-2-oxobutanoic acid + L-Alanine (R01215, EC 2.6.1.66). Catalysed by alanine-synthesizing transaminase: SPs0321.
* 2-Oxoglutarate <=> Succinyl-CoA. 2-Oxoglutarate + CoA + NAD+ <=> Succinyl-CoA + CO2 + NADH + H+ (R08549, EC 1.2.1.105). Catalysed by dihydrolipoyl dehydrogenase: SPs1189.
* L-Glutamate <=> L-Glutamyl 5-phosphate. ATP + L-Glutamate <=> ADP + L-Glutamyl 5-phosphate (R00239, EC 2.7.2.11). Catalysed by glutamate 5-kinase: SPs0457.
* 3-Phospho-D-glycerate <=> 3-Phospho-D-glyceroyl phosphate. ATP + 3-Phospho-D-glycerate <=> ADP + 3-Phospho-D-glyceroyl phosphate (R01512, EC 2.7.2.3). Catalysed by phosphoglycerate kinase: SPs0243.
* L-Serine <=> Pyruvate. L-Serine <=> Pyruvate + Ammonia (R00220, EC 4.3.1.17). Catalysed by L-serine dehydratase: SPs1837, SPs1838.
* L-Cystathionine <=> L-Homocysteine. L-Cystathionine + H2O <=> L-Homocysteine + Ammonia + Pyruvate (R01286, EC 4.4.1.13). Catalysed by cysteine-S-conjugate beta-lyase: SPs0136.
* 2-Oxo-5-methylthiopentanoic acid <=> Homomethionine. 2-Oxo-5-methylthiopentanoic acid + L-Amino acid <=> Homomethionine + 2-Oxo acid (R08622, EC 2.6.1.-). Catalysed by branched-chain amino acid aminotransferase: SPs1227.
* D-Glycerate <=> 2-Phospho-D-glycerate. D-Glycerate + ATP <=> 2-Phospho-D-glycerate + ADP (R08572, EC 2.7.1.165). Catalysed by glycerate 2-kinase: SPs1641.
* 2-Phospho-D-glycerate <=> Phosphoenolpyruvate. 2-Phospho-D-glycerate <=> Phosphoenolpyruvate + H2O (R00658, EC 4.2.1.11). Catalysed by enolase 1/2/3: SPs1375.
* 2-Phospho-D-glycerate <=> 3-Phospho-D-glycerate (R01518, EC 5.4.2.11). Catalysed by 2,3-bisphosphoglycerate-dependent phosphoglycerate mutase: SPs0775.
* Ammonia <=> Carbamoyl phosphate. ATP + Ammonia + HCO3- <=> ADP + Carbamoyl phosphate + H2O (R00150, EC 2.7.2.2). Catalysed by carbamate kinase: SPs0671.
* Ammonia <=> L-Glutamine. L-Glutamine + H2O <=> L-Glutamate + Ammonia (R00256, EC 6.3.5.5). Catalysed by carbamoyl-phosphate synthase large subunit: SPs1292; carbamoyl-phosphate synthase small subunit: SPs1293.
* L-Proline <=> (S)-1-Pyrroline-5-carboxylate. L-Proline + NAD+ <=> (S)-1-Pyrroline-5-carboxylate + NADH + H+ (R01248, EC 1.5.1.2). Catalysed by pyrroline-5-carboxylate reductase: SPs0089.
* L-Proline <=> (S)-1-Pyrroline-5-carboxylate. L-Proline + NADP+ <=> (S)-1-Pyrroline-5-carboxylate + NADPH + H+ (R01251, EC 1.5.1.2). Catalysed by pyrroline-5-carboxylate reductase: SPs0089.
* ATP + Glycerol <=> ADP + sn-Glycerol 3-phosphate (R00847, EC 2.7.1.30). Catalysed by glycerol kinase: SPs0398.
* Links Glycerol and Glycerone. Glycerol + NAD+ <=> Glycerone + NADH + H+ (R01034, EC 1.1.1.6). Catalysed by glycerol dehydrogenase: SPs1745.
* Phosphatidate <=> CDP-diacylglycerol. CTP + Phosphatidate <=> Diphosphate + CDP-diacylglycerol (R01799, EC 2.7.7.41). Catalysed by phosphatidate cytidylyltransferase: SPs1692.
* Phosphatidate <=> 1-Acyl-sn-glycerol 3-phosphate. Phosphatidate + CoA <=> 1-Acyl-sn-glycerol 3-phosphate + Acyl-CoA (R02241, EC 2.3.1.51). Catalysed by 1-acyl-sn-glycerol-3-phosphate acyltransferase: SPs0788.
* 1,2-Diacyl-sn-glycerol <=> Phosphatidate. ATP + 1,2-Diacyl-sn-glycerol <=> ADP + Phosphatidate (R02240, EC 2.7.1.107). Catalysed by diacylglycerol kinase (ATP): SPs1362.
* L-Glutamate 5-semialdehyde <=> L-Glutamyl 5-phosphate. L-Glutamate 5-semialdehyde + Orthophosphate + NADP+ <=> L-Glutamyl 5-phosphate + NADPH + H+ (R03313, EC 1.2.1.41). Catalysed by glutamate-5-semialdehyde dehydrogenase: SPs0458.
* sn-Glycerol 3-phosphate <=> Glycerone phosphate. sn-Glycerol 3-phosphate + NAD+ <=> Glycerone phosphate + NADH + H+ (R00842, EC 1.1.1.94). Catalysed by glycerol-3-phosphate dehydrogenase (NAD(P)+): SPs0167.
* sn-Glycerol 3-phosphate <=> Glycerone phosphate. sn-Glycerol 3-phosphate + NADP+ <=> Glycerone phosphate + NADPH + H+ (R00844, EC 1.1.1.94). Catalysed by glycerol-3-phosphate dehydrogenase (NAD(P)+): SPs0167.
* sn-Glycerol 3-phosphate <=> Glycerone phosphate. sn-Glycerol 3-phosphate + Oxygen <=> Glycerone phosphate + Hydrogen peroxide (R00846, EC 1.1.3.21). Catalysed by alpha-glycerophosphate oxidase: SPs0399.
* sn-Glycerol 3-phosphate <=> 1-Acyl-sn-glycerol 3-phosphate. Acyl phosphate + sn-Glycerol 3-phosphate <=> 1-Acyl-sn-glycerol 3-phosphate + Orthophosphate (R12241, EC 2.3.1.275). Catalysed by acyl phosphate:glycerol-3-phosphate acyltransferase: SPs1230.
* D-Ribulose 5-phosphate <=> D-Xylulose 5-phosphate (R01529, EC 5.1.3.1). Catalysed by ribulose-phosphate 3-epimerase: SPs0197.
* D-Fructose 6-phosphate <=> D-Fructose 1,6-bisphosphate. ATP + D-Fructose 6-phosphate <=> ADP + D-Fructose 1,6-bisphosphate (R00756, EC 2.7.1.11). Catalysed by 6-phosphofructokinase 1: SPs1112.
* D-Fructose 1,6-bisphosphate <=> Glycerone phosphate + D-Glyceraldehyde 3-phosphate (R01068, EC 4.1.2.13). Catalysed by fructose-bisphosphate aldolase, class II: SPs0237.
* D-Glyceraldehyde 3-phosphate <=> Glycerone phosphate (R01015, EC 5.3.1.1). Catalysed by triosephosphate isomerase (TIM): SPs1422.
* D-Glyceraldehyde 3-phosphate <=> 3-Phospho-D-glyceroyl phosphate. D-Glyceraldehyde 3-phosphate + Orthophosphate + NAD+ <=> 3-Phospho-D-glyceroyl phosphate + NADH + H+ (R01061, EC 1.2.1.12). Catalysed by glyceraldehyde 3-phosphate dehydrogenase (phosphorylating): SPs0207.
* D-Glyceraldehyde 3-phosphate + D-Fructose 6-phosphate <=> D-Erythrose 4-phosphate + D-Xylulose 5-phosphate. D-Fructose 6-phosphate + D-Glyceraldehyde 3-phosphate <=> D-Erythrose 4-phosphate + D-Xylulose 5-phosphate (R01067, EC 2.2.1.1). Catalysed by transketolase: SPs0404.
* D-Glyceraldehyde 3-phosphate + Sedoheptulose 7-phosphate <=> D-Xylulose 5-phosphate + D-Ribose 5-phosphate. Sedoheptulose 7-phosphate + D-Glyceraldehyde 3-phosphate <=> D-Ribose 5-phosphate + D-Xylulose 5-phosphate (R01641, EC 2.2.1.1). Catalysed by transketolase: SPs0404.
* D-Ribose 5-phosphate <=> 5-Phospho-alpha-D-ribose 1-diphosphate. ATP + D-Ribose 5-phosphate <=> AMP + 5-Phospho-alpha-D-ribose 1-diphosphate (R01049, EC 2.7.6.1). Catalysed by ribose-phosphate pyrophosphokinase: SPs0016, SPs0983.
* D-Ribose 5-phosphate <=> D-Ribulose 5-phosphate (R01056, EC 5.3.1.6). Catalysed by ribose 5-phosphate isomerase A: SPs1245.
* D-Glyceraldehyde 3-phosphate + Sedoheptulose 7-phosphate <=> D-Erythrose 4-phosphate + D-Fructose 6-phosphate. Sedoheptulose 7-phosphate + D-Glyceraldehyde 3-phosphate <=> D-Erythrose 4-phosphate + D-Fructose 6-phosphate (R08575, EC 2.2.1.2). Catalysed by transaldolase: SPs0403, SPs1679.
* 2-Oxoadipate <=> Glutaryl-CoA. 2-Oxoadipate + CoA + NAD+ <=> Glutaryl-CoA + CO2 + NADH + H+ (R01933, EC 1.2.1.-). Catalysed by dihydrolipoyl dehydrogenase: SPs1189.
* L-Arginine <=> L-Citrulline. L-Arginine + H2O <=> L-Citrulline + Ammonia (R00552, EC 3.5.3.6). Catalysed by arginine deiminase: SPs0666.
* D-Glucose 1-phosphate <=> alpha-D-Glucose 6-phosphate (R00959, EC 5.4.2.2). Catalysed by phosphoglucomutase: SPs0704, SPs1064.
* alpha-D-Glucose 6-phosphate <=> beta-D-Glucose 6-phosphate (R02739, EC 5.3.1.9). Catalysed by glucose-6-phosphate isomerase: SPs0162.
* alpha-D-Glucose 6-phosphate <=> beta-D-Fructose 6-phosphate (R02740, EC 5.3.1.9). Catalysed by glucose-6-phosphate isomerase: SPs0162.
* alpha-D-Glucose 6-phosphate <=> D-Fructose 6-phosphate (R13199, EC 5.3.1.9). Catalysed by glucose-6-phosphate isomerase: SPs0162.
* D-Glucose 1-phosphate <=> D-Glucose 6-phosphate (R08639, EC 5.4.2.2). Catalysed by phosphoglucomutase: SPs0704, SPs1064.
* D-Glucose 6-phosphate <=> D-Glucose. ATP + D-Glucose <=> ADP + D-Glucose 6-phosphate (R00299, EC 2.7.1.2). Catalysed by glucokinase: SPs0682.
* D-Glucose 6-phosphate <=> D-Fructose 6-phosphate (R00771, EC 5.3.1.9). Catalysed by glucose-6-phosphate isomerase: SPs0162.
* 1D-myo-Inositol 3-phosphate <=> myo-Inositol. 1D-myo-Inositol 3-phosphate + H2O <=> myo-Inositol + Orthophosphate (R01187, EC 3.1.3.25). Catalysed by myo-inositol-1(or 4)-monophosphatase: SPs1083.
* Starch <=> D-Glucose 1-phosphate. Starch + Orthophosphate <=> Amylose + D-Glucose 1-phosphate (R02111, EC 2.4.1.1). Catalysed by glycogen phosphorylase: SPs0874; 4-alpha-glucanotransferase: SPs0873.
* Aminofructose 6-phosphate <=> Iminoerythrose 4-phosphate. Aminofructose 6-phosphate + D-Ribose 5-phosphate <=> Iminoerythrose 4-phosphate + Sedoheptulose 7-phosphate (R06590, EC 2.2.1.1). Catalysed by transketolase: SPs0404.
* AMP <=> ADP. ATP + AMP <=> 2 ADP (R00127, EC 2.7.4.3). Catalysed by adenylate kinase: SPs0063.
* IMP <=> 1-(5'-Phosphoribosyl)-5-formamido-4-imidazolecarboxamide. IMP + H2O <=> 1-(5'-Phosphoribosyl)-5-formamido-4-imidazolecarboxamide (R01127, EC 3.5.4.10). Catalysed by phosphoribosylaminoimidazolecarboxamide formyltransferase / IMP cyclohydrolase: SPs0025.
* IMP <=> Xanthosine 5'-phosphate. IMP + NAD+ + H2O <=> Xanthosine 5'-phosphate + NADH + H+ (R01130, EC 1.1.1.205). Catalysed by IMP dehydrogenase: SPs1853.
* Xanthosine 5'-phosphate <=> Xanthine. Xanthosine 5'-phosphate + Diphosphate <=> Xanthine + 5-Phospho-alpha-D-ribose 1-diphosphate (R02142, EC 2.4.2.22, 2.4.2.8). Catalysed by hypoxanthine phosphoribosyltransferase: SPs0012; xanthine phosphoribosyltransferase: SPs0993.
* Xanthosine <=> Xanthine. Xanthosine + Orthophosphate <=> Xanthine + alpha-D-Ribose 1-phosphate (R02297, EC 2.4.2.1). Catalysed by purine-nucleoside phosphorylase: SPs1242; purine-nucleoside phosphorylase: SPs1241.
* L-Asparagine <=> L-Aspartate. ATP + L-Aspartate + Ammonia <=> AMP + Diphosphate + L-Asparagine (R00483, EC 6.3.1.1). Catalysed by aspartate--ammonia ligase: SPs0672.
* L-Asparagine <=> L-Aspartate. L-Asparagine + H2O <=> L-Aspartate + Ammonia (R00485, EC 3.5.1.1). Catalysed by L-asparaginase: SPs0318.
* (S)-Lactate <=> Pyruvate. (S)-Lactate + NAD+ <=> Pyruvate + NADH + H+ (R00703, EC 1.1.1.27). Catalysed by L-lactate dehydrogenase: SPs1008.
* Ethanol <=> Acetaldehyde. Ethanol + NAD+ <=> Acetaldehyde + NADH + H+ (R00754, EC 1.1.1.1). Catalysed by acetaldehyde dehydrogenase / alcohol dehydrogenase: SPs0037; alcohol dehydrogenase, propanol-preferring: SPs0038.
* 5-Phosphoribosylamine <=> 5-Phospho-alpha-D-ribose 1-diphosphate. 5-Phosphoribosylamine + Diphosphate + L-Glutamate <=> L-Glutamine + 5-Phospho-alpha-D-ribose 1-diphosphate + H2O (R01072, EC 2.4.2.14). Catalysed by amidophosphoribosyltransferase: SPs0022.
* L-Leucine <=> 4-Methyl-2-oxopentanoate. L-Leucine + 2-Oxoglutarate <=> 4-Methyl-2-oxopentanoate + L-Glutamate (R01090, EC 2.6.1.42). Catalysed by branched-chain amino acid aminotransferase: SPs1227.
* beta-D-Glucose <=> beta-D-Glucose 6-phosphate. ATP + beta-D-Glucose <=> ADP + beta-D-Glucose 6-phosphate (R01600, EC 2.7.1.2). Catalysed by glucokinase: SPs0682.
* Apo-[acyl-carrier protein] <=> Acyl-carrier protein. CoA + Apo-[acyl-carrier protein] <=> Adenosine 3',5'-bisphosphate + Acyl-carrier protein (R01625, EC 2.7.8.7). Catalysed by holo-[acyl-carrier protein] synthase: SPs0303.
* alpha-D-Glucose <=> alpha-D-Glucose 6-phosphate. ATP + alpha-D-Glucose <=> ADP + alpha-D-Glucose 6-phosphate (R01786, EC 2.7.1.2). Catalysed by glucokinase: SPs0682.
* Prunasin <=> Mandelonitrile. Prunasin + H2O <=> Mandelonitrile + D-Glucose (R02558, EC 3.2.1.21). Catalysed by beta-glucosidase: SPs0568.
* (R,R)-Butane-2,3-diol <=> (R)-Acetoin. (R,R)-Butane-2,3-diol + NAD+ <=> (R)-Acetoin + NADH + H+ (R02946, EC 1.1.1.4). Catalysed by meso-butanediol dehydrogenase / (S,S)-butanediol dehydrogenase / diacetyl reductase: SPs1397.
* Prunasin <=> Amygdalin. Prunasin + D-Glucose <=> Amygdalin + H2O (R02985, EC 3.2.1.21). Catalysed by beta-glucosidase: SPs0568.
* (S,S)-Butane-2,3-diol <=> (S)-Acetoin. (S,S)-Butane-2,3-diol + NAD+ <=> (S)-Acetoin + NADH + H+ (R03707, EC 1.1.1.76). Catalysed by meso-butanediol dehydrogenase / (S,S)-butanediol dehydrogenase / diacetyl reductase: SPs1397.
* 5-Phosphoribosylamine <=> 5'-Phosphoribosylglycinamide. ATP + 5-Phosphoribosylamine + Glycine <=> ADP + Orthophosphate + 5'-Phosphoribosylglycinamide (R04144, EC 6.3.4.13). Catalysed by phosphoribosylamine---glycine ligase: SPs0027.
* 5'-Phosphoribosylglycinamide <=> 5'-Phosphoribosyl-N-formylglycinamide. 10-Formyltetrahydrofolate + 5'-Phosphoribosylglycinamide <=> Tetrahydrofolate + 5'-Phosphoribosyl-N-formylglycinamide (R04325, EC 2.1.2.2). Catalysed by phosphoribosylglycinamide formyltransferase 1: SPs0024.
* 5'-Phosphoribosyl-N-formylglycinamide <=> 2-(Formamido)-N1-(5'-phosphoribosyl)acetamidine. ATP + 5'-Phosphoribosyl-N-formylglycinamide + L-Glutamine + H2O <=> ADP + Orthophosphate + 2-(Formamido)-N1-(5'-phosphoribosyl)acetamidine + L-Glutamate (R04463, EC 6.3.5.3). Catalysed by phosphoribosylformylglycinamidine synthase: SPs0021.
* 2-(Formamido)-N1-(5'-phosphoribosyl)acetamidine <=> Aminoimidazole ribotide. ATP + 2-(Formamido)-N1-(5'-phosphoribosyl)acetamidine <=> ADP + Orthophosphate + Aminoimidazole ribotide (R04208, EC 6.3.3.1). Catalysed by phosphoribosylformylglycinamidine cyclo-ligase: SPs0023.
* Aminoimidazole ribotide <=> 5-Carboxyamino-1-(5-phospho-D-ribosyl)imidazole. ATP + Aminoimidazole ribotide + HCO3- <=> ADP + Orthophosphate + 5-Carboxyamino-1-(5-phospho-D-ribosyl)imidazole (R07404, EC 6.3.4.18). Catalysed by 5-(carboxyamino)imidazole ribonucleotide synthase: SPs0029.
* 5-Carboxyamino-1-(5-phospho-D-ribosyl)imidazole <=> 1-(5-Phospho-D-ribosyl)-5-amino-4-imidazolecarboxylate (R07405, EC 5.4.99.18). Catalysed by 5-(carboxyamino)imidazole ribonucleotide mutase: SPs0028.
* 1-(5-Phospho-D-ribosyl)-5-amino-4-imidazolecarboxylate <=> 1-(5'-Phosphoribosyl)-5-amino-4-(N-succinocarboxamide)-imidazole. ATP + 1-(5-Phospho-D-ribosyl)-5-amino-4-imidazolecarboxylate + L-Aspartate <=> ADP + Orthophosphate + 1-(5'-Phosphoribosyl)-5-amino-4-(N-succinocarboxamide)-imidazole (R04591, EC 6.3.2.6). Catalysed by phosphoribosylaminoimidazole-succinocarboxamide synthase: SPs0020.
* 1-(5'-Phosphoribosyl)-5-amino-4-(N-succinocarboxamide)-imidazole <=> 1-(5'-Phosphoribosyl)-5-amino-4-imidazolecarboxamide. 1-(5'-Phosphoribosyl)-5-amino-4-(N-succinocarboxamide)-imidazole <=> Fumarate + 1-(5'-Phosphoribosyl)-5-amino-4-imidazolecarboxamide (R04559, EC 4.3.2.2). Catalysed by adenylosuccinate lyase: SPs0031.
* 1-(5'-Phosphoribosyl)-5-amino-4-imidazolecarboxamide <=> 1-(5'-Phosphoribosyl)-5-formamido-4-imidazolecarboxamide. 10-Formyltetrahydrofolate + 1-(5'-Phosphoribosyl)-5-amino-4-imidazolecarboxamide <=> Tetrahydrofolate + 1-(5'-Phosphoribosyl)-5-formamido-4-imidazolecarboxamide (R04560, EC 2.1.2.3). Catalysed by phosphoribosylaminoimidazolecarboxamide formyltransferase / IMP cyclohydrolase: SPs0025.
* meso-2,3-Butanediol <=> (R)-Acetoin. meso-2,3-Butanediol + NAD+ <=> (R)-Acetoin + NADH + H+ (R10505, EC 1.1.1.-). Catalysed by meso-butanediol dehydrogenase / (S,S)-butanediol dehydrogenase / diacetyl reductase: SPs1397.
* Links Sinigrin and Sinigrin-6-phosphate. Sinigrin + Protein N(pi)-phospho-L-histidine <=> Sinigrin-6-phosphate + Protein histidine (R13791, EC 2.7.1.-). Catalysed by beta-glucoside PTS system EIICBA component: SPs1451.
* UDP-glucose <=> D-Glucose 1-phosphate. UTP + D-Glucose 1-phosphate <=> Diphosphate + UDP-glucose (R00289, EC 2.7.7.9). Catalysed by UTP--glucose-1-phosphate uridylyltransferase: SPs0166, SPs1849.
* D-Fructose <=> D-Fructose 6-phosphate. ATP + D-Fructose <=> ADP + D-Fructose 6-phosphate (R00760, EC 2.7.1.4). Catalysed by fructokinase: SPs0300.
* Sucrose <=> D-Fructose. Sucrose + H2O <=> D-Fructose + D-Glucose (R00801, EC 3.2.1.26). Catalysed by beta-fructofuranosidase: SPs0297.
* Enzyme N6-(dihydrolipoyl)lysine + NAD+ <=> Enzyme N6-(lipoyl)lysine + NADH + H+ (R07618, EC 1.8.1.4). Catalysed by dihydrolipoyl dehydrogenase: SPs1189.
* Sinigrin-6-phosphate + H2O <=> Allyl isothiocyanate + Sulfate + D-Glucose 6-phosphate (R13792, EC 3.2.1.86). Catalysed by 6-phospho-beta-glucosidase: SPs0852, SPs1450.

Other genes on the map:
* SPs0018: putative fatty acid/phospholipid synthesis protein [K03621; EC 2.3.1.274]

Modules complete in this genome:
* Cysteine biosynthesis, serine => cysteine (M00021)
* Shikimate pathway, phosphoenolpyruvate + erythrose-4P => chorismate (M00022)
* C10-C20 isoprenoid biosynthesis, bacteria (M00364)
* dTDP-L-Rha biosynthesis, Glc-1P => dTDP-L-Rha (M00793)
